One subsystem of Model Exported from COBRA Toolbox (emilpaulitz/PCM), a genome-scale metabolic model of an organism or community that the file does not name: 20 reactions.

1. PigmentPool (biomass)
   0.1305 beta-Carotene + [PR010401] Chlorophyll_a + 0.3212 [PR010401] Chlorophyll_b + 0.1 (3Z)-Phytochromobilin + 0.0112 Zeaxanthin + 0.0112 Antheraxanthin + 0.1497 Lutein + 0.0596 neoxanthin + 0.0112 Violaxanthin + 0.1 epsilon-Carotene + 0.1 7,8-Dihydro-beta-carotene => Pigments  (chloroplast)

2. BiomassRxn (biomass)
   5 H2O, water + 10 Adenosine 5-triphosphate + 6 Nicotinamide adenine dinucleotide phosphate - reduced + 2.5 O2, oxygen + Glucose + 5 H+, proton + Lipid + Nicotinamide adenine dinucleotide + Nucleotides lump metabolite + Secondary metabolites and precursors prod. in chloroplast + Pigments + Proteins + Starch, X+5 glucose units => 5 Nicotinamide adenine dinucleotide phosphate + 10 Adenosine 5-diphosphate + 10 Orthophosphate  (chloroplast)

3. ProteinPool (biomass)
   0.301 L-Alanyl-tRNA + 0.225 L-Lysyl-tRNA + 0.377 L-Leucyl-tRNA + 0.262 L-Arginyl-tRNA(Arg) + 0.147 Glutaminyl-tRNA + 0.267 Glycyl-tRNA(Gly) + 0.094 L-Methionyl-tRNA + 0.341 L-Seryl-tRNA(Ser) + 0.257 L-Valyl-tRNA(Val) + 0.122 L-Prolyl-tRNA(Pro) + 0.105 L-Tyrosyl-tRNA(Tyr) + 0.209 L-Aspartyl-tRNA(Asp) + 0.252 L-Glutamyl-tRNA(Glu) + 0.094 L-Histidyl-tRNA(His) + 0.192 L-Threonyl-tRNA(Thr) + 0.073 L-Cysteinyl-tRNA(Cys) + 0.194 L-Isoleucyl-tRNA(Ile) + 0.162 L-Asparaginyl-tRNA(Asn) + 0.156 L-Phenylalanyl-tRNA(Phe) + 0.502 L-Tryptophanyl-tRNA(Trp) => 0.105 tRNA(Tyr) + 0.301 tRNA(Ala) + 0.262 tRNA(Arg) + 0.162 tRNA(Asn) + 0.209 tRNA(Asp) + 0.073 tRNA(Cys) + 0.147 tRNA(Gln) + 0.267 tRNA(Gly) + 0.094 tRNA(His) + 0.194 tRNA(Ile) + 0.377 tRNA(Leu) + 0.225 tRNA(Lys) + 0.094 tRNA(Met) + 0.156 tRNA(Phe) + 0.122 tRNA(Pro) + 0.341 tRNA(Ser) + 0.192 tRNA(Thr) + 0.502 tRNA(Trp) + 0.257 tRNA(Val) + Proteins + 0.252 tRNA(Glu)  (chloroplast)

4. ATP pyrophosphohydrolase, EC 3.1.4.1, 3.6.1.8, 3.6.1.9
   H2O, water + Adenosine 5-triphosphate + 0.44804 prot_standard => Adenosine 5-monophosphate + Diphosphate, Pyrophosphate + H+, proton  (chloroplast)

5. NADPH:NAD+ oxidoreductase, EC 1.6.1.1, 1.6.1.2, 1.6.1.3
   Nicotinamide adenine dinucleotide phosphate - reduced + Nicotinamide adenine dinucleotide + 0.44804 prot_standard => Nicotinamide adenine dinucleotide - reduced + Nicotinamide adenine dinucleotide phosphate  (chloroplast)

6. NADPH:NAD+ oxidoreductase (reversible), EC 1.6.1.1, 1.6.1.2, 1.6.1.3
   Nicotinamide adenine dinucleotide - reduced + Nicotinamide adenine dinucleotide phosphate + 0.44804 prot_standard => Nicotinamide adenine dinucleotide phosphate - reduced + Nicotinamide adenine dinucleotide  (chloroplast)

7. Convert general glucose to alpha-glucose
   Glucose + 0.44804 prot_standard => alpha-D-Glucose  (chloroplast)

8. Convert general glucose to beta-glucose
   Glucose + 0.44804 prot_standard => beta-D-Glucose  (chloroplast)

9. Pool for B6 vitamers
   Pyridoxal phosphate + Pyridoxal + Pyridoxine + Pyridoxamine + Pyridoxine phosphate + Pyridoxamine phosphate => B6 vitamers  (chloroplast)

10. Pool for B6 vitamers (reversible)
   B6 vitamers => Pyridoxal phosphate + Pyridoxal + Pyridoxine + Pyridoxamine + Pyridoxine phosphate + Pyridoxamine phosphate  (chloroplast)

11. precursorPool (biomass)
   B6 vitamers [chloroplast] + 0.1 FAD; Flavin adenine dinucleotide [chloroplast] + 0.1 Glutathione [chloroplast] + 0.1 FMN; Riboflavin-5-phosphate [chloroplast] + 0.1 5,6,7,8-Tetrahydrofolate [chloroplast] + 0.1 Riboflavin [cytosol] + 0.1 Geranyl_diphosphate [chloroplast] + 0.1 Geranylgeranyl_diphosphate [chloroplast] + 0.1 4-Aminobenzoate; p-ABA [cytosol] + 0.1 Isochorismate [cytosol] + 0.1 Thiamin monophosphate [chloroplast] + 0.1 Phylloquinone [chloroplast] + 0.1 alpha-Tocopherol [cytosol] + 0.1 Tetrahydropteroyltri-L-glutamate [chloroplast] + 0.1 S-Sulfo-L-cysteine [chloroplast] + 0.1 ent-Kaurene [cytosol] + 0.1 Strigol [cytosol] + 0.1 Plastoquinone-9 [chloroplast] + 0.1 Xanthoxin [cytosol] + 0.1 trans-Zeatin riboside [cytosol] + 0.1 Isoprene [chloroplast] + 0.1 Melatonin precursor export pseudo metabolite [chloroplast] => Secondary metabolites and precursors prod. in chloroplast [chloroplast]

12. precursorPool (biomass) (reversible)
   Secondary metabolites and precursors prod. in chloroplast [chloroplast] => B6 vitamers [chloroplast] + 0.1 FAD; Flavin adenine dinucleotide [chloroplast] + 0.1 Glutathione [chloroplast] + 0.1 FMN; Riboflavin-5-phosphate [chloroplast] + 0.1 5,6,7,8-Tetrahydrofolate [chloroplast] + 0.1 Riboflavin [cytosol] + 0.1 Geranyl_diphosphate [chloroplast] + 0.1 Geranylgeranyl_diphosphate [chloroplast] + 0.1 4-Aminobenzoate; p-ABA [cytosol] + 0.1 Isochorismate [cytosol] + 0.1 Thiamin monophosphate [chloroplast] + 0.1 Phylloquinone [chloroplast] + 0.1 alpha-Tocopherol [cytosol] + 0.1 Tetrahydropteroyltri-L-glutamate [chloroplast] + 0.1 S-Sulfo-L-cysteine [chloroplast] + 0.1 ent-Kaurene [cytosol] + 0.1 Strigol [cytosol] + 0.1 Plastoquinone-9 [chloroplast] + 0.1 Xanthoxin [cytosol] + 0.1 trans-Zeatin riboside [cytosol] + 0.1 Isoprene [chloroplast] + 0.1 Melatonin precursor export pseudo metabolite [chloroplast]

13. nucelotidePool (biomass)
   0.31 dATP + 0.18 dGTP + 0.19 dCTP + 0.16 dTTP + 0.16 dUTP => Nucleotides lump metabolite  (chloroplast)

14. nucelotidePool (biomass) (reversible)
   Nucleotides lump metabolite => 0.31 dATP + 0.18 dGTP + 0.19 dCTP + 0.16 dTTP + 0.16 dUTP  (chloroplast)

15. Magnesium Exchange
   Magnesium_cation [cytosol] => Magnesium_cation [chloroplast]

16. Magnesium Exchange (reversible)
   Magnesium_cation [chloroplast] => Magnesium_cation [cytosol]

Boundary reactions, chloroplast, leaves the system: H2O, water; H+, proton; beta-Ionone; (2E,4E,6E)-7-Hydroxy-4-methylhepta-2,4,6-trienal.

Subsystem: pseudo reaction